Phenylalanine metabolism in Salmonella enterica subsp enterica serovar Typhimurium str UK 1
Subsystem of AGORA2 Salmonella enterica subsp enterica serovar Typhimurium str UK 1, a genome-scale metabolic model of Salmonella enterica subsp enterica serovar Typhimurium str UK 1, version 2.01. It holds 20 reactions and 30 genes.

1. 3-deoxy-D-arabino-heptulosonate 7-phosphate synthetase (DDPA), EC 4.1.2.15
   D-Erythrose 4-phosphate + H2O + Phosphoenolpyruvate -> 2-Dehydro-3-deoxy-D-arabino-heptonate 7-phosphate + phosphate  (cytosol)
   Genes: unknown genes and (STMUK_RS03855 or STMUK_RS13695 or STMUK_RS06700)

2. 3-dehydroquinate synthase (DHQS), EC 4.2.3.4
   2-Dehydro-3-deoxy-D-arabino-heptonate 7-phosphate -> 3-Dehydroquinate + phosphate  (cytosol)
   Genes: WP_000439828.1 or STMUK_RS17590

3. 3-dehydroquinate dehydratase, irreversible (DHQTi), EC 4.2.1.10
   3-Dehydroquinate -> 3-Dehydroshikimate + H2O  (cytosol)
   Genes: STMUK_RS06755

4. shikimate dehydrogenase (SHK3Dr), EC 1.1.1.25
   3-Dehydroshikimate + H+ + NADPH <-> NADP+ + Shikimate  (cytosol)
   Genes: STMUK_RS17165 or STMUK_RS06760 or WP_000166709.1 or STMUK_RS19470 or WP_000451193.1 or WP_000383490.1

5. shikimate:NAD+ 3-oxidoreductase (SHK3OR)
   NAD+ + Shikimate <-> 3-Dehydroshikimate + H+ + NADH  (cytosol)
   Genes: WP_000383490.1

6. shikimate kinase (SHKK), EC 2.7.1.71
   ATP + Shikimate -> ADP + H+ + Shikimate 5-phosphate  (cytosol)
   Genes: 990282.4.3640_1.peg or 990282.4.414_3.peg

7. 3-phosphoshikimate 1-carboxyvinyltransferase (PSCVT), EC 2.5.1.19
   Phosphoenolpyruvate + Shikimate 5-phosphate <-> 5-O-(1-Carboxyvinyl)-3-phosphoshikimate + phosphate  (cytosol)
   Genes: 990282.4.983_6.peg

8. chorismate synthase (CHORS), EC 4.2.3.5
   5-O-(1-Carboxyvinyl)-3-phosphoshikimate -> chorismate + phosphate  (cytosol)
   Genes: 990282.4.2526.peg

9. chorismate mutase (CHORM), EC 5.4.99.5
   chorismate -> Prephenate  (cytosol)
   Genes: 990282.4.2818_10_13.peg or 990282.4.2820_10_23.peg

10. L-arogenate aminotransferase (LAGAT)
   L-Arogenate + 2-Oxoglutarate <-> L-glutamate + Prephenate  (cytosol)
   Genes: STMUK_RS16260 or WP_000581214.1

11. Phenylalanine Transaminase (PHETA1), EC 2.6.1.1, 2.6.1.42, 2.6.1.5, 2.6.1.57, 2.6.1.58, 2.6.1.9
   2-Oxoglutarate + L-phenylalanine <-> L-glutamate + keto-phenylpyruvate  (cytosol)
   Genes: 990282.4.1003_21.peg or 990282.4.2197_20.peg or 990282.4.4419_16.peg

12. L-arogenate:2-oxoglutarate aminotransferase (LARGNAT), EC 2.6.1.57
   L-Arogenate + Oxaloacetate <-> L-aspartate + Prephenate  (cytosol)
   Genes: 990282.4.1003_21.peg or 990282.4.2197_20.peg or 990282.4.4419_16.peg

13. prephenate dehydratase (PPNDH), EC 4.2.1.51
   H+ + Prephenate -> CO2 + H2O + keto-phenylpyruvate  (cytosol)
   Genes: 990282.4.2818_10_13.peg

14. L-quinate:NADP+ 3-oxidoreductase (QUI3OR)
   NADP+ + Quinate <-> 3-Dehydroquinate + H+ + NADPH  (cytosol)
   Genes: WP_000383490.1

15. Quinate:NAD+ 5-oxidoreductase (QUI5OR)
   NAD+ + Quinate <-> 3-Dehydroquinate + H+ + NADH  (cytosol)
   Genes: WP_000383490.1

16. 2-hydroxy-6-ketonona-2,4-dienedioic acid hydrolase (HKNDDH), EC 3.7.1.-
   H2O + 2-Hydroxy-6-oxonona-2,4-diene-1,9-dioate -> H+ + 2-Oxopent-4-enoate + Succinate  (cytosol)
   Genes: WP_001098914.1 or STMUK_RS10450

17. 2-hydroxy-6-ketononotrienedioate hydrolase (HKNTDH), EC 3.7.1.14
   H2O + 2-hydroxy-6-ketononatrienedioate -> Fumarate + H+ + 2-Oxopent-4-enoate  (cytosol)
   Genes: STMUK_RS10450 or WP_001098914.1

18. L-Phenylalanine Carboxy-Lyase (PHYCBOXL), EC 4.1.1.28, 4.1.1.53
   H+ + L-phenylalanine -> CO2 + 2-phenylethanamine  (cytosol)
   Genes: STMUK_RS20755 or WP_001005548.1

19. Phenethylamine Oxidase (PEAMNO), EC 1.4.3.21, 1.4.3.4, 1.4.3.6
   H2O + O2 + 2-phenylethanamine -> Hydrogen peroxide + Ammonium + phenylacetaldehyde  (cytosol)
   Genes: WP_001094307.1

20. L-Phenylalanine ammonia-lyase (PhAL)
   L-phenylalanine <-> trans-Cinnamate + Ammonium  (cytosol)
   Genes: WP_001095227.1 or STMUK_RS04010